GDP-mannose biosynthesis in an organism or community that the file does not name
Subsystem of L_lactis_3A (DriesClose/Validation-PaRMMoSaHN), a genome-scale metabolic model of an organism or community that the file does not name. It holds 6 reactions and 2 genes.

1. D-glucose-6-phosphate aldose-ketose-isomerase, EC 5.3.1.9
   D-glucose-6-phosphate ⇌ D-fructose-6-phosphate  (cytosol)
   Genes: EABAIN_11900

2. D-mannose-6-phosphate aldose-ketose-isomerase, EC 5.3.1.8
   D-mannose-6-phosphate ⇌ D-fructose-6-phosphate  (cytosol)
   Genes: EABAIN_04170

3. beta-D-Glucose 6-phosphate ketol-isomerase, EC 5.3.1.9
   beta-D-Glucose 6-phosphate ⇌ D-fructose-6-phosphate  (cytosol)
   Genes: EABAIN_11900

4. alpha-D-Glucose 6-phosphate ketol-isomerase, EC 5.3.1.9
   D-glucose-6-phosphate ⇌ beta-D-Glucose 6-phosphate  (cytosol)
   Genes: EABAIN_11900

5. D-mannose-6-phosphate aldose-ketose-isomerase, EC 5.3.1.8
   D-mannose-6-phosphate ⇌ 6-O-phosphonato-beta-D-fructofuranose  (cytosol)
   Genes: EABAIN_04170

6. alpha-D-Glucose 6-phosphate ketol-isomerase, EC 5.3.1.9
   6-O-phosphonato-alpha-D-glucopyranose ⇌ 6-O-phosphonato-beta-D-fructofuranose  (cytosol)
   Genes: EABAIN_11900